Pyrimidine catabolism in an organism or community that the file does not name
Subsystem of M10_S153.asm1 (Gibbons-Lab/2023_cdiff_venturelli), a genome-scale metabolic model of an organism or community that the file does not name. It holds 3 reactions and 3 genes.
The model file names no subsystems; reactions are grouped by the subsystem or pathway that their identifiers have in BiGG, VMH, KEGG or MetaCyc, so a group may be only a fragment of its pathway.

1. Dihydropyrimidinase (dihydrothymine) (DHPM2), EC 3.5.2.2
   5,6-Dihydrothymine + H2O => 3-Ureidoisobutyrate + H+  (cytosol)
   Genes: M10_S153_k141_109_6 or M10_S153_k141_82_2
   Rhea 37335, 37336; MetaNetX MNXR97433

2. Beta-ureidopropionase (D-3-amino-isobutanoate forming) (BUP2)
   3-Ureidoisobutyrate + H2O + 2 H+ => D-3-Amino-isobutanoate + CO2 + Ammonium  (cytosol)
   Genes: M10_S153_k141_30_106
   MetaNetX MNXR96346

3. Dihydrothymin dehydrogenase (NADP) (DURAD2), EC 1.3.1.2
   5,6-Dihydrothymine + Nicotinamide adenine dinucleotide phosphate <=> H+ + Nicotinamide adenine dinucleotide phosphate - reduced + Thymine  (cytosol)
   MetaNetX MNXR97815

Genes: M10_S153_k141_30_106, M10_S153_k141_109_6, M10_S153_k141_82_2